beta-Alanine metabolism in Granulosicoccus antarcticus IMCC3135
Subsystem of KBase model GCF_002215215.1, a genome-scale metabolic model of Granulosicoccus antarcticus IMCC3135. It holds 5 reactions and 39 genes.
The model file names no subsystems; reactions are grouped by the subsystem or pathway that their identifiers have in BiGG, VMH, KEGG or MetaCyc, so a group may be only a fragment of its pathway.

reaction | equation | compartment | EC | gene rule | PMID
rxn00501_c0: 3-Oxopropanoate:NAD+ oxidoreductase (decarboxylating, CoA-acetylating) | NAD + CoA + 3-Oxopropanoate <-> NADH + CO2 + Acetyl-CoA | cytosol | 1.2.1.18, 1.2.1.27 | IMCC3135_RS07975 and IMCC3135_RS13810 and IMCC3135_RS14795 and IMCC3135_RS13655 | -
rxn00656_c0: L-Alanine:3-oxopropanoate aminotransferase | L-Alanine + 3-Oxopropanoate <-> Pyruvate + beta-Alanine | cytosol | 2.6.1.18 | IMCC3135_RS14870 and IMCC3135_RS32390 | -
rxn00653_c0: 3-aminopropanal:NAD+ oxidoreductase | NADH + 2 H+ + beta-Alanine <-> H2O + NAD + 3-Aminopropanal | cytosol | 1.2.1.-, 1.2.1.19, 1.2.1.3 | IMCC3135_RS21375 and IMCC3135_RS16580 and IMCC3135_RS19625 and IMCC3135_RS22790 and IMCC3135_RS04040 and IMCC3135_RS13980 and IMCC3135_RS04590 and IMCC3135_RS09040 and IMCC3135_RS15755 and IMCC3135_RS12780 and IMCC3135_RS30210 and IMCC3135_RS30495 and IMCC3135_RS15465 and IMCC3135_RS17100 and IMCC3135_RS07210 and IMCC3135_RS02470 | -
rxn01791_c0: (R)-Pantoate:beta-alanine ligase (AMP-forming) | ATP + beta-Alanine + Pantoate -> PPi + AMP + 2 H+ + PAN | cytosol | 6.3.2.1 | IMCC3135_RS05695 | -
rxn02181_c0: 3-Hydroxypropionyl-CoA hydro-lyase | 3-Hydroxypropanoyl-CoA <-> H2O + Acrylyl-CoA | cytosol | 4.2.1.116, 4.2.1.17 | IMCC3135_RS26720 and IMCC3135_RS13830 and IMCC3135_RS33490 and IMCC3135_RS16615 and IMCC3135_RS26995 and IMCC3135_RS30815 and IMCC3135_RS04240 and IMCC3135_RS33550 and IMCC3135_RS31560 and IMCC3135_RS26950 and IMCC3135_RS16625 and IMCC3135_RS15080 and IMCC3135_RS27355 and IMCC3135_RS15060 and IMCC3135_RS14415 and IMCC3135_RS16630 | -